Path2Models BMID000000141448: Aminoacyl-tRNA biosynthesis
Organism: Staphylococcus aureus subsp. aureus MSHR1132
24 reactions and 24 genes.
The model assigns no subsystems; reactions are grouped by the KEGG pathway of their KEGG reaction, so a group may be only a fragment of its pathway. Arrows are two-way because the pipeline did not curate directions.

reaction | equation | compartment | EC | gene rule | PMID
MNXR55425_i: 10-Formyltetrahydrofolate:L-methionyl-tRNA N-formyltransferase | (6S)-5,6,7,8-tetrahydrofolate + N-formylmethionyl-tRNA(fMet) <-> 10-formyltetrahydrofolate(2-) + Met-tRNA(Met) | intracellular | 2.1.2.9 | fmt [SAMSHR1132_10570] | -
MNXR48613_i: L-Methionine:tRNAMet ligase (AMP-forming) | H(+) + diphosphate(3-) + AMP + Met-tRNA(Met) <-> ATP + L-methionine zwitterion + tRNA(Met) | intracellular | 6.1.1.10 | metG [SAMSHR1132_04340] | -
MNXR55176_i: L-Cysteine:tRNA(Cys) ligase (AMP-forming) | H(+) + ATP + L-cysteine zwitterion + tRNA(Cys) <-> diphosphate(3-) + AMP + L-cysteinyl-tRNA(Cys) | intracellular | 6.1.1.16 | cysS [SAMSHR1132_04740] | -
MNXR48610_i: L-Isoleucine:tRNA(Ile) ligase (AMP-forming) | H(+) + diphosphate(3-) + AMP + L-isoleucyl-tRNA(Ile) <-> L-isoleucine zwitterion + ATP + tRNA(Ile) | intracellular | 6.1.1.5 | ileS [SAMSHR1132_10350] | -
MNXR48605_i: L-Asparagine:tRNA(Asn) ligase (AMP-forming) | H(+) + diphosphate(3-) + AMP + Asn-tRNA(Asn) <-> L-asparagine zwitterion + ATP + tRNA(Asn) | intracellular | 6.1.1.22 | asnS [SAMSHR1132_12940] | -
MNXR48609_i: L-Histidine:tRNA(His) ligase (AMP-forming) | H(+) + diphosphate(3-) + AMP + L-histidyl-tRNA(His) <-> L-histidine zwitterion + ATP + tRNA(His) | intracellular | 6.1.1.21 | hisS [SAMSHR1132_14670] | -
MNXR48614_i: L-Phenylalanine:tRNA(Ala) ligase (AMP-forming) | H(+) + diphosphate(3-) + AMP + L-phenylalanyl-tRNA(Phe) <-> ATP + tRNA(Phe) + L-phenylalanine | intracellular | 6.1.1.20 | pheS [SAMSHR1132_09840] or pheT [SAMSHR1132_09850] | -
MNXR48603_i: L-Arginine:tRNA(Arg) ligase (AMP-forming) | 2 H(+) + diphosphate(3-) + AMP + Arg-tRNA(Arg) <-> ATP + L-argininium(1+) + tRNA(Arg) | intracellular | 6.1.1.19 | argS [SAMSHR1132_05510] | -
MNXR48608_i: glycine:tRNA(Gly) ligase (AMP-forming) | H(+) + diphosphate(3-) + AMP + glycyl-tRNA(Gly) <-> glycine + ATP + tRNA(Gly) | intracellular | 6.1.1.14 | SAMSHR1132_RS07360 [SAMSHR1132_14050] | -
MNXR55086_i: L-Aspartate:tRNA(Asp) ligase (AMP-forming) | ATP + L-aspartate(1-) + tRNA(Asp) <-> diphosphate(3-) + AMP + L-aspartyl-tRNA(Asn) | intracellular | 6.1.1.12, 6.1.1.23 | aspS [SAMSHR1132_14660] | -
MNXR36000_i: Asp-tRNA(Asn):L-glutamine amido-ligase (ADP-forming) | H2O + ATP + L-glutamine zwitterion + L-aspartyl-tRNA(Asn) <-> 2 H(+) + ADP + L-glutamate + Asn-tRNA(Asn) + phosphate | intracellular | 6.3.5.6 | gatB [SAMSHR1132_17440] or gatA [SAMSHR1132_17450] or gatC [SAMSHR1132_17460] | -
MNXR59559_i: Glu-tRNA(Gln):L-glutamine amido-ligase(ADP-forming) | H2O + ATP + L-glutamine zwitterion + L-glutamyl-tRNA(Glu) <-> 2 H(+) + ADP + L-glutamate + Gln-tRNA(Gln) + phosphate | intracellular | 6.3.5.7 | gatB [SAMSHR1132_17440] or gatA [SAMSHR1132_17450] or gatC [SAMSHR1132_17460] | -
MNXR59509_i: L-Glutamate:tRNA(Gln) ligase (AMP-forming) | H(+) + ATP + tRNA(Gln) + L-glutamate <-> diphosphate(3-) + AMP + L-glutamyl-tRNA(Glu) | intracellular | 6.1.1.24 | gltX [SAMSHR1132_04720] | -
MNXR48752_i: L-glutamate:tRNA(Glu) ligase (AMP-forming) | ATP + L-glutamate + tRNA(Glu) <-> diphosphate(3-) + AMP + L-glutamyl-tRNA(Glu) | intracellular | 6.1.1.17, 6.1.1.24 | gltX [SAMSHR1132_04720] | -
MNXR48615_i: L-Serine:tRNA(Ser) ligase (AMP-forming) | H(+) + diphosphate(3-) + AMP + L-seryl-tRNA(Ser) <-> ATP + L-serine + tRNA(Ser) | intracellular | 6.1.1.11 | serS [SAMSHR1132_00090] | -
MNXR60695_i: L-serine:tRNASec ligase (AMP-forming) | H(+) + ATP + L-serine + tRNA(Sec) <-> diphosphate(3-) + AMP + L-seryl-tRNA(Sec) | intracellular | 6.1.1.11 | serS [SAMSHR1132_00090] | -
MNXR50045_i: L-Valine:tRNAVal ligase (AMP-forming) | H(+) + diphosphate(3-) + AMP + L-valyl-tRNA(Val) <-> L-valine zwitterion + ATP + tRNA(Val) | intracellular | 6.1.1.9 | SAMSHR1132_RS07805 [SAMSHR1132_14920] | -
MNXR39686_i: L-Alanine:tRNA(Ala) ligase (AMP-forming) | H(+) + diphosphate(3-) + AMP + Ala-tRNA(Ala) <-> ATP + L-alanine zwitterion + tRNA(Ala) | intracellular | 6.1.1.7 | alaS [SAMSHR1132_14550] | -
MNXR55679_i: L-Lysine:tRNALys ligase (AMP-forming) | H(+) + ATP + L-lysinium(1+) + MNXM95609 <-> diphosphate(3-) + AMP + L-lysyl-tRNA(Lys) | intracellular | 6.1.1.6 | lysS [SAMSHR1132_04610] | -
MNXR48611_i: L-Leucine:tRNA(Leu) ligase (AMP-forming) | H(+) + diphosphate(3-) + AMP + Leu-tRNA(Leu) <-> L-leucine zwitterion + ATP + tRNA(Leu) | intracellular | 6.1.1.4 | leuS [SAMSHR1132_16080] | -
MNXR48616_i: L-Threonine:tRNA(Thr) ligase (AMP-forming) | H(+) + diphosphate(3-) + AMP + L-threonyl-tRNA(Thr) <-> L-threonine zwitterion + ATP + tRNA(Thr) | intracellular | 6.1.1.3 | thrS [SAMSHR1132_15100] | -
MNXR48617_i: L-Tryptophan -tRNA(Trp) ligase (AMP-forming) | H(+) + diphosphate(3-) + AMP + L-tryptophyl-tRNA(Trp) <-> ATP + tRNA(Trp) + L-tryptophan zwitterion | intracellular | 6.1.1.2 | trpS [SAMSHR1132_08440] | -
MNXR39679_i: L-Tyrosine:tRNA(Tyr) ligase (AMP-forming) | H(+) + diphosphate(3-) + AMP + L-tyrosyl-tRNA(Tyr) <-> ATP + L-tyrosine zwitterion + tRNA(Tyr) | intracellular | 6.1.1.1 | tyrS [SAMSHR1132_15790] | -
MNXR39691_i: L-proline:tRNA(Pro) ligase (AMP-forming) | H(+) + diphosphate(3-) + AMP + L-prolyl-tRNA(Pro) <-> L-proline + ATP + tRNA(Pro) | intracellular | 6.1.1.15 | SAMSHR1132_RS05795 [SAMSHR1132_11060] | -

Genes: fmt, ileS, asnS, hisS, pheS, pheT, argS, cysS, SAMSHR1132_RS07360, aspS, serS, metG, SAMSHR1132_RS07805, alaS, lysS, leuS, thrS, trpS, tyrS, SAMSHR1132_RS05795, gatB, gatA, gatC, gltX